EMBL GEMs Enterorhabdus caecimuris B7: Exchange and demand reactions
Organism: Enterorhabdus caecimuris B7
96 reactions.

Boundary reactions, extracellular space, both ways: (S)-Propane-1,2-diol; D-Glucose; H2O; H+; 2-Phosphoglycolate; L-Leucine; 4-Aminobenzoate; L-Alanine; Chloride; 5-Methylthio-D-ribose; 4-Aminobutanoate; Acetaldehyde; Phosphate; Riboflavin; Ammonium; Adenine; L-Malate; L-Asparagine; L-Cysteine; D-Alanine; L-Glutamine; Glycine; L-Serine; L-Threonine; L-Arginine; Cys-Gly; Fe3+; Ornithine; Potassium; L-Proline; Calcium; Magnesium; Mn2+; Co2+; Zinc; Succinate; Formate; Cold adapted KDO(2)-lipid (A); Oxalate; CO2; Cytosine; Cu2+; O2; L-Glutamate; Decanoate (n-C10:0); Outer Membrane Cytochrome c type oxidized (low potential); Outer Membrane Cytochrome c type reduced 1(low potential); Ethanolamine; Fe2+; D-Fructose; Fumarate; Glycerophosphoglycerol; D-Galactose; Glycine betaine; Glycolate; Guanine; Hydrogen sulfide; 4-Hydroxyphenylacetate; Hypoxanthine; Indole 3 acetaldehyde; L-Isoleucine; Myo-Inositol; Lactose; L-Lactate; Two linked disacharide pentapeptide murein units (uncrosslinked, middle of chain); Two disacharide linked murein units, pentapeptide crosslinked tetrapeptide (A2pm->D-ala) (middle of chain); Three disacharide linked murein units (pentapeptide crosslinked tetrapeptide (A2pm->D-ala) tetrapeptide corsslinked tetrapeptide (A2pm->D-ala)) (middle of chain); Two disacharide linked murein units, tetrapeptide corsslinked tetrapeptide (A2pm->D-ala) (middle of chain); Three disacharide linked murein units (tetrapeptide crosslinked tetrapeptide (A2pm->D-ala) & tetrapeptide corsslinked tetrapeptide (A2pm->D-ala)) (middle of chain); Two linked disacharide pentapeptide and tetrapeptide murein units (uncrosslinked, middle of chain); Two linked disacharide tetrapeptide murein units (uncrosslinked, middle of chain); Two linked disacharide tetrapeptide and tripeptide murein units (uncrosslinked, middle of chain); Two linked disacharide pentapeptide and tripeptide murein units (uncrosslinked, middle of chain); Molybdate; Nitrous oxide; NMN; Nicotinamide; Nitrite; Nitric oxide; Octanoate (n-C8:0); Phenylacetic acid; Phthiocerol dimycocerosate A (Mtb); (R)-Pantothenate; Propionate (n-C3:0); Sulfate; Urate; L-Valine; L-Rhamnose; Sulfur; Tetrathionate; Thiamin; Trithionate; Uracil; Xanthosine.

Boundary reactions, cytosol, leaves the system: 4-Hydroxy-benzyl alcohol; Bis-molybdopterin guanine dinucleotide.